Biotin metabolism in Sutterella parvirubra YIT 11816
Subsystem of 762967.3 (emmamglass/ProbioticsAndWomensHealth), a genome-scale metabolic model of Sutterella parvirubra YIT 11816. It holds 7 reactions and 7 genes.
The model file names no subsystems; reactions are grouped by the subsystem or pathway that their identifiers have in BiGG, VMH, KEGG or MetaCyc, so a group may be only a fragment of its pathway.
Identifiers like dun:FDZ78_07715 are KEGG genes, often of other species, which seem to stand in for this genome's matching genes.

1. Pimelyl-[Acyl-Carrier Protein] Methyl Ester Hydrolase, EC 3.1.1.85
   O-[S-(6-methoxycarbonylhexanoyl)pantetheine-4'-phosphoryl]-L-serine(1-) residue + H2O ⇌ 7-Hydroxy-7-oxoheptanoyl-[acyl-carrier protein] + Methanol  (cytosol)
   Genes: dun:FDZ78_07715

2. S-Adenosyl-L-Methionine:Malonyl-Coa O-Methyltransferase, EC 2.1.1.197
   S-Adenosyl-L-methionine + Malonyl-CoA ⇌ Malonyl-CoA methyl ester + S-Adenosyl-homocysteine  (cytosol)
   Genes: sutt:SUTMEG_11580 or halc:EY643_00550

3. 6-Carboxyhexanoyl-Coa:L-Alanine C-Carboxyhexanoyltransferase (Decarboxylating), EC 2.3.1.47
   Pimeloyl-CoA + L-Alanine + H+ ⇌ 8-Amino-7-oxononanoate + CoA + CO2  (cytosol)
   Genes: sutt:SUTMEG_11600

4. 7,8-diaminonanoate transaminase, EC 2.6.1.62
   S-Adenosyl-L-methionine + 8-Amino-7-oxononanoate ⇌ S-Adenosyl-4-methylthio-2-oxobutanoate + 7-8-Diaminononanoate  (cytosol)
   Genes: bxy:BXY_44440

5. 7,8-Diaminononanoate:carbon-dioxide cyclo-ligase, EC 6.3.3.3
   7-8-Diaminononanoate + ATP + CO2 → Dethiobiotin + ADP + Phosphate + 3 H+  (cytosol)
   Genes: sacz:AOT14_33120

6. Biotin:CoA ligase (AMP-forming), EC 6.2.1.11, 6.3.4.10, 6.3.4.11
   BIOT + ATP → Biotinyl-5-AMP + PPi  (cytosol)
   Genes: sutt:SUTMEG_01920

7. Biotinyl-5'-AMP:apo-[carboxylase] ligase (AMP-forming), EC 6.3.4.10, 6.3.4.11, 6.3.4.15
   Apo-[carboxylase] + Biotinyl-5-AMP ⇌ AMP + 2 H+ + Holo-[carboxylase]  (cytosol)
   Genes: sutt:SUTMEG_01920